Pyruvate metabolism in Dorea longicatena DSM 13814
Subsystem of Dorea longicatena DSM 13814 (cgj-tang/MAMBO_MCMC_run), a genome-scale metabolic model of Dorea longicatena DSM 13814. It holds 10 reactions and 20 genes.
The model file names no subsystems; reactions are grouped by the subsystem or pathway that their identifiers have in BiGG, VMH, KEGG or MetaCyc, so a group may be only a fragment of its pathway.

reaction | equation | compartment | EC | gene rule | PMID
aldehyde dehydrogenase (aminoacetaldehyde, nad[c]) | Aminoacetaldehyde + H2O + NAD+ <-> Glycine + 2 H+ + NADH | cytosol | 1.2.1.3 | 0000000.0.peg.64 | -
acetate kinase | acetate + ATP <-> Acetyl phosphate + ADP | cytosol | 2.7.2.1 | 0000000.0.peg.596 | -
phosphotransacetylase | Acetyl-CoA + phosphate <-> Acetyl phosphate + CoA | cytosol | 2.3.1.8 | 0000000.0.peg.597 | -
alcohol dehydrogenase (ethanol) | ethanol + NAD+ <-> acetaldehyde + H+ + NADH | cytosol | 1.1.1.1 | 0000000.0.peg.1268 or 0000000.0.peg.2202 or 0000000.0.peg.531 or 0000000.0.peg.63 or 0000000.0.peg.631 | -
acetaldehyde dehydrogenase (acetylating) | acetaldehyde + CoA + NAD+ <-> Acetyl-CoA + H+ + NADH | cytosol | 1.2.1.10 | 0000000.0.peg.1268 or 0000000.0.peg.531 | -
Acetyl-CoA:carbon-dioxide ligase (ADP-forming) | Acetyl-CoA + Carboxybiotin-carboxyl-carrier protein -> Holocarboxylase (biotin covalent bound to Lys residue of apoC) + Malonyl-CoA | cytosol | 6.4.1.2 | 0000000.0.peg.1189 or (0000000.0.peg.1189 and 0000000.0.peg.2021) | -
Pyruvate-flavodoxin oxidoreductase (EC 1.2.7.-) | Acetyl-CoA + CO2 + Reduced ferredoxin <-> CoA + Oxidized ferredoxin + H+ + pyruvate | cytosol | 1.2.7.1 | 0000000.0.peg.312 | -
L-Lactate dehydrogenase, reversible | 2 Ferricytochrome c + (S)-lactate <-> 2 Ferrocytochrome C + 2 H+ + pyruvate | cytosol | 1.1.2.3 | 0000000.0.peg.355 | -
pyruvate formate lyase | CoA + pyruvate -> Acetyl-CoA + Formate | cytosol | 2.3.1.54 | (0000000.0.peg.169 and 0000000.0.peg.170) or (0000000.0.peg.2763 and 0000000.0.peg.2764) or (0000000.0.peg.652 and 0000000.0.peg.653) | -
oxaloacetate decarboxylase | H+ + Oxaloacetate -> CO2 + pyruvate | cytosol | 1.1.1.38, 1.1.1.40, 4.1.1.3 | 0000000.0.peg.1192 and 0000000.0.peg.1193 | -